Sesquiterpenoid and triterpenoid biosynthesis in Bradyrhizobium japonicum (strain USDA 110)
Subsystem of Path2Models BMID000000140454, a genome-scale metabolic model of Bradyrhizobium japonicum (strain USDA 110). It holds 2 reactions and 2 genes.
The model assigns no subsystems; reactions are grouped by the KEGG pathway of their KEGG reaction, so a group may be only a fragment of its pathway. Arrows are two-way because the pipeline did not curate directions.

reaction | equation | compartment | EC | gene rule | PMID
squalene mutase (cyclizing) | squalene ⇌ hop-22(29)-ene | intracellular | 5.4.99.17 | blr3004 or MetaCyc_GJEJ_3028_MONOMER | -
squalene mutase (cyclizing) | H2O + squalene ⇌ hopan-22-ol | intracellular | 4.2.1.129, 5.4.99.17 | blr3004 | -